Pathway: Mismatch repair - Halobacterium sp. NMX12-1
KEGG pathway hanx03430
Organism: Halobacterium sp. NMX12-1 (Prokaryotes > Archaea > Methanobacteriota > Halobacterium)
Derived from the reference map by orthology, which does not show that the pathway is active here.
Only part of this genome's gene assignments is listed here.
Class: Genetic Information Processing > Replication and repair

DNA mismatch repair (MMR) is a highly conserved biological pathway that plays a key role in maintaining genomic stability. MMR corrects DNA mismatches generated during DNA replication, thereby preventing mutations from becoming permanent in dividing cells. MMR also suppresses homologous recombination and was recently shown to play a role in DNA damage signaling. Defects in MMR are associated with genome-wide instability, predisposition to certain types of cancer including HNPCC, resistance to certain chemotherapeutic agents, and abnormalities in meiosis and sterility in mammalian systems. The Escherichia coli MMR pathway has been extensively studied and is well characterized. In E. coli, the mismatch-activated MutS-MutL-ATP complex licenses MutH to incise the nearest unmethylated GATC sequence. UvrD and an exonuclease generate a gap. This gap is filled by pol III and DNA ligase. The GATC sites are then methylated by Dam. Several human MMR proteins have been identified based on their homology to E. coli MMR proteins. These include human homologs of MutS and MutL. Although E. coli MutS and MutL proteins are homodimers, human MutS and MutL homologs are heterodimers. The role of hemimethylated dGATC sites as a signal for strand discrimination is not conserved from E. coli to human. Human MMR is presumed to be nick-directed in vivo, and is thought to discriminate daughter and template strands using a strand-specific nick.

Genes:
  ligA (ABSL23_04320): DNA ligase (NAD+) [K01972; EC 6.5.1.2]
  mutS (ABSL23_06675): DNA mismatch repair protein MutS [K03555]
  mutS (ABSL23_06715): DNA mismatch repair protein MutS [K03555]
  mutL (ABSL23_06670): DNA mismatch repair protein MutL [K03572]
  ABSL23_06730: DNA mismatch repair protein [K07456]
  ABSL23_06555: single-stranded DNA binding protein [K07466]
  ligA (ABSL23_10120): DNA ligase 1 [K10747; EC 6.5.1.1, 6.5.1.6, 6.5.1.7]
